One subsystem of KBase model GCF_000014045.1, a genome-scale metabolic model of Roseobacter denitrificans OCh 114: 5 reactions and 7 genes.
The model file names no subsystems; reactions are grouped by the subsystem or pathway that their identifiers have in BiGG, VMH, KEGG or MetaCyc, so a group may be only a fragment of its pathway.

reaction | equation | compartment | EC | gene rule | PMID
D-Glucitol:NAD+ 2-oxidoreductase | NAD + Sorbitol ⇌ NADH + H+ + D-Fructose | cytosol | 1.1.1.124, 1.1.1.138, 1.1.1.14 | RD1_RS00440 and RD1_RS02385 | -
D-Mannitol:NAD+ 2-oxidoreductase | NAD + D-Mannitol ⇌ NADH + H+ + D-Fructose | cytosol | 1.1.1.11, 1.1.1.124, 1.1.1.138 | RD1_RS06855 | -
L-Rhamnulose-1-phosphate lactaldehyde-lyase | L-Rhamnulose 1-phosphate ⇌ Glycerone-phosphate + L-Lactaldehyde | cytosol | 4.1.2.19 | RD1_RS14170 | -
D-Mannose 6-phosphate 1,6-phosphomutase | D-mannose-6-phosphate ⇌ D-Mannose1-phosphate | cytosol | 5.4.2.8 | RD1_RS07650 and RD1_RS20050 | -
GDP:D-mannose-1-phosphate guanylyltransferase | GDP + D-Mannose1-phosphate ⇌ Phosphate + GDP-mannose | cytosol | 2.7.7.22 | RD1_RS20155 | -

Subsystem: Fructose and mannose metabolism